One subsystem of SRR9275472.asm1 (Gibbons-Lab/2021_microbiome_course_data), a genome-scale metabolic model of an organism or community that the file does not name: 7 reactions and 12 genes.
The model file names no subsystems; reactions are grouped by the subsystem or pathway that their identifiers have in BiGG, VMH, KEGG or MetaCyc, so a group may be only a fragment of its pathway.

- L-Alanine ⇌ D-Alanine in the cytosol. Alanine racemase (EC 5.1.1.1), encoded by k141_58_127 or k141_69_26.
- 2-Oxoglutarate + L-Alanine ⇌ L-Glutamate + Pyruvate in the cytosol. L-alanine transaminase (EC 2.6.1.2), encoded by k141_42_3 or k141_49_28 or k141_5_43 or k141_70_52.
- 2-Oxoglutarate + L-Aspartate ⇌ L-Glutamate + Oxaloacetate in the cytosol. Aspartate transaminase (EC 2.6.1.1), encoded by k141_37_22 or k141_49_28 or k141_52_16 or k141_5_43 or k141_70_52.
- L-Asparagine + H2O → L-Aspartate + Ammonium in the cytosol. L-asparaginase (EC 3.5.1.1, 3.5.1.38, 3.5.5.4), encoded by k141_61_35 or k141_69_34.
- L-Aspartate + ATP + L-Glutamine + H2O → AMP + L-Asparagine + L-Glutamate + H+ + Diphosphate in the cytosol. Asparagine synthase (glutamine-hydrolysing) (EC 6.3.5.4), encoded by k141_61_35.
- L-Aspartate + H2O + O2 → Hydrogen peroxide + Ammonium + Oxaloacetate in the cytosol. L-aspartate oxidase (EC 1.4.3.16, 1.4.3.2), encoded by k141_50_73.
- L-Aspartate → Fumarate + Ammonium in the cytosol. L-aspartase (EC 4.3.1.1), encoded by k141_58_65.

Subsystem: Alanine and Aspartate Metabolism